One subsystem of AGORA2 Acinetobacter baumannii AB 2007 09 110 01 7, a genome-scale metabolic model of Acinetobacter baumannii AB 2007 09 110 01 7, version 2.01: 8 reactions and 11 genes.

1. Adenosine phosphosulfate reductase (Menaquinol), EC 1.8.4.8
   Menaquinol 8 + Phosphoadenosine phosphosulfate -> 2 H+ + Menaquinone 8 + adenosine 3,5-bismonophosphate(4-) + Sulfite  (cytosol)
   Genes: 1221252.3.574_12.peg

2. AMP,sulfite:(FAD) oxidoreductase, EC 1.8.99.2
   AMP + FAD + 2 H+ + Sulfite <-> 5-adenylyl sulfate(2-) + FADH2  (cytosol)
   Genes: B748_RS0106700 and B748_RS0106695

3. sulfite reductase (NADPH2), EC 1.8.1.2
   5 H+ + 3 NADPH + Sulfite -> 3 H2O + Hydrogen sulfide + 3 NADP+  (cytosol)
   Genes: 1221252.3.3393_14.peg

4. Sulfate adenyltransferase, EC 2.7.7.4
   ATP + GTP + H2O + sulfate -> 5-adenylyl sulfate(2-) + GDP + phosphate + Diphosphate  (cytosol)
   Genes: B748_RS0102125 and B748_RS0102130

5. Taurine dioxygenase, EC 1.14.11.17
   2-Oxoglutarate + O2 + Taurine -> Aminoacetaldehyde + CO2 + H+ + Sulfite + Succinate  (cytosol)
   Genes: B748_RS0114980

6. FMN-dependent monooxygenase taurine
   Reduced FMN + O2 + Taurine -> Aminoacetaldehyde + FMN + H2O + H+ + Sulfite  (cytosol)
   Genes: B748_RS0115600 or B748_RS0116285

7. AMP,sulfite:thioredoxin-disulfide oxidoreductase(adenosine-5-phosphosulfate-forming), EC 1.8.4.10
   H2O + Phosphoadenosine phosphosulfate + Reduced thioredoxin -> AMP + 2 H+ + phosphate + Sulfite + Oxidized thioredoxin  (cytosol)
   Genes: B748_RS0102965 and B748_RS0102965

8. Thioredoxin reductase (EC 1.8.1.9)
   H+ + NADPH + Oxidized thioredoxin <-> NADP+ + Reduced thioredoxin  (cytosol)
   Genes: B748_RS0107595

Subsystem: Sulfur metabolism